Exchange and demand reactions in Achromobacter xylosoxidans
Subsystem of Achromobacter xylosoxidans GCA_900009125.1 (cristalzucsd/Achromobacter_xylosoxidans), a genome-scale metabolic model of Achromobacter xylosoxidans. It holds 356 reactions.

Boundary reactions, extracellular, both ways: Phosphate; CO2; Iron (Fe3+); H+; Manganese; Succinate; Fe2+; Zinc; Magnesium; Calcium; Nickel; Copper; Selenate; Co2+; H2O; Molybdate; Sulfate; Ammonium; Potassium; Sodium; Chloride; O2; Tungstate; Selenite.

Boundary reactions, extracellular, leaves the system: L-Methionine; L-Methionine Sulfoxide; N-Acetyl-D-glucosamine; Cellobiose; L-Carnitine; Hypoxanthine; L-Isoleucine; Choline; L-Lactate; L-Leucine; D-Gluconate; Nitrate; Ornithine; L-Glutamine; L-Proline; Glycerol; D-Mannose; Adenine; 4-Aminobutanoate; Acetate; 2-Oxoglutarate; L-Alanine; L-Arginine; L-Aspartate; Pyruvate; Thymidine; D-Ribose; L-Tyrosine; Cytidine; Deoxycytidine; Fumarate; D-Sorbitol; L-Glutamate; Guanine; Biotin; Putrescine; Spermidine; Thymine; Xanthosine; D-Glucose; Allantoin; Uracil; L-Valine; Xanthine; Deoxyguanosine; L-Arabinose; D-Fructose; D-Galactose; D-Xylose; Deoxyuridine; Formate; Glycine; Hydrogen; L-Lysine; L-Serine; Thiamin; L-Tryptophan; Deoxyinosine; FMN; Oxidized glutathione; Trimethylamine N-oxide; Acetaldehyde; Melibiose; Sucrose; Trehalose; Hexadecenoate (n-C16:1); D-Lactate; Tetradecenoate (n-C14:1); Hydrogen sulfide; Reduced glutathione; Meso-2,6-Diaminoheptanedioate; N-Acetylneuraminate; AMP; Dihydroxyacetone; L-Fucose; D-Methionine; L-tartrate; Taurine; Maltopentaose; D-Glyceraldehyde; D-Glucuronate; NMN; Urea; D-Fructose 6-phosphate; L-Rhamnose; Tetradecanoate (n-C14:0); Glycolate; D-Glucose 6-phosphate; 2-Dehydro-3-deoxy-D-gluconate; S-Methyl-L-methionine; D-Galactarate; L-Idonate; Indole; 3-hydroxycinnamic acid; Acetoacetate; N-Acetyl-D-mannosamine; D-Galacturonate; Adenosine; Inosine; Glycerol 3-phosphate; Butyrate (n-C4:0); Lactose; Octadecanoate (n-C18:0); Cob(I)alamin; Nicotinate; Deoxyadenosine; D-Serine; D-Glucosamine 6-phosphate; 1,5-Diaminopentane; Octadecenoate (n-C18:1); Cyanate; D-Galactonate; Glycine betaine; Sulfite; L-Ascorbate; Beta-Alanine; Agmatine; Myo-Inositol hexakisphosphate; Phosphonate; Hexanoate (n-C6:0); L-Lyxose; N-Acetylmuramate; Decanoate (n-C10:0); D-Allose; Octanoate (n-C8:0); Gamma-butyrobetaine; L-Xylulose; GDP; GTP; Trimethylamine; D-Fructuronate; Maltotriose; Cobinamide; Aerobactin; Coprogen; Methane; Adenosylcobalamin; Propionate (n-C3:0); Nitric oxide; Flavin adenine dinucleotide oxidized; Methanol; Fe(III)dicitrate; Fe(III)hydroxamate; Ferrichrome; Fe-enterobactin; Generic ferrioxamine-Fe-III; 3 AMP; Guanosine 3 phosphate; 3 UMP; (R)-Glycerate.

Boundary reactions, extracellular, leaves the system: (enterobacterial common antigen)x4 core oligosaccharide lipid A; D-Malate; Mercury charged 2; Protoheme; Methanesulfonate; 2',3'-Cyclic AMP; 2',3'-Cyclic GMP; 2',3'-Cyclic UMP; Sulfoacetate; Butanesulfonate; Ethanesulfonate; Tyramine; IMP; Fe(III)hydoxamate, unloaded; 2,3-diaminopropionate; Cadmium; Enterochelin; Ferrichrome minus Fe(III); Cys Gly; N,N'-diacetylchitobiose; GMP; Hydrogen peroxide; UMP; Pyridoxamine; Fructoselysine; Phosphoethanolamine KDO(2)-lipid (A); Hepta-acylated core oligosaccharide lipid A (E. coli); Ethanolamine; Hexadecanoate (n-C16:0); D-Glucarate; D-Alanine; D-Mannitol; Maltose; (R)-Pantothenate; L-Asparagine; Citrate; L-Malate; D-Glucosamine; Myo-Inositol; L-Phenylalanine; L-Threonine; Uridine; Dodecanoate (n-C12:0); Alpha-D-Ribose 5-phosphate; Glycerol 2-phosphate; Hepta-acylated KDO(2)-lipid (A); CMP; Maltohexaose; Cytosine; Ethanol; Sn-Glycero-3-phosphoethanolamine; Phenylacetaldehyde; L-Histidine; Dimethyl sulfoxide; (S)-Propane-1,2-diol; Phenylpropanoate; N-Acetyl-D-glucosamine 1-phosphate; Galactitol; D-Glucuronate 1-phosphate; L-Threonine O-3-phosphate; Formaldehyde; Pyridoxine; N-Acetyl-D-galactosamine; Sulfur dioxide; Dimethyl sulfide; N-Acetyl-D-galactosamine 1-phosphate; Hydrogen cyanide; Phosphotyrosine; UDP-N-acetyl-D-glucosamine; UDP-N-acetyl-D-galactosamine; UDPglucose; UDPgalactose; UDP-D-glucuronate; 1,4-alpha-D-glucan; O-Phospho-L-serine; Xanthosine 5'-phosphate; DAMP; DIMP C10H12N4O7P; Isethionic acid; Arsenite; Thiocyanate; Ferric 2,3-dihydroxybenzoylserine; Ferroxamine minus Fe(3); Sn-Glycero-3-phosphocholine; Glycerophosphoglycerol; Sn-Glycero-3-phospho-1-inositol; Glycerophosphoserine; Phenethylamine; 3,4-Dihydroxyphenylacetaldehyde; L-Cysteine; Guanosine; Orotate; 2(alpha-D-Mannosyl)-D-glycerate; L-methionine-R-sulfoxide; DGMP; 4-Hydroxyphenylacetaldehyde; 3-(3-hydroxy-phenyl)propionate; D-Mannose 6-phosphate; Thiosulfate; Nitrous oxide; Maltotetraose; D-Alanyl-D-alanine; DTMP; Lipoate; Pyridoxal; D-Glucose 1-phosphate; L-Prolinylglycine; Beta D-Galactose; DUMP; (R)-Propane-1,2-diol; Superoxide anion; Alpha-D-Galactose 1-phosphate; DCMP; 2',3'-Cyclic CMP; 3 CMP; Urate; Shikimate; Coprogen unloaded (no Fe(III)); Silver; D-Cysteine; O-Acetyl-L-serine; Cu+; Aerobactin minus Fe3; Dopamine; D-tartrate; L-Galactonate; L-Homoserine; D-Carnitine; L-alanine-D-glutamate-meso-2,6-diaminoheptanedioate-D-alanine; 5-Dehydro-D-gluconate; L-alanine-D-glutamate-meso-2,6-diaminoheptanedioate; Psicoselysine; N-Acetyl-D-glucosamine(anhydrous)N-Acetylmuramic acid; Propanal; L-alanine-D-glutamate; 5-Methylthio-D-ribose; L-alanine-L-glutamate; Tetracycline; Minocycline; Arbutin; D-Xylonate; (2R,4S)-2-methyl-2,3,3,4-tetrahydroxytetrahydrofuran; Doxorubicin; 2,3-Dihydroxypropane-1-sulfonate; Cesium ion; Fusidic acid; Methylphosphonic acid; Chloramphenicol; Novobiocin; 2 Deoxy D glucose.

Boundary reactions, extracellular, leaves the system: Sulphoquinovose; 4-aminobenzoyl-glutamate; Rifampin; 1-O-methyl-Beta-D-glucuronate; Quinate; 3-Hydroxypropanoate; 2-Oxobutanoate; Glyoxylate; Glycogen; Gamma-glutamyl-gamma aminobutyric acid; 4-Hydroxybenzoate; Oxalate; N-Acetyl-L-glutamate; D-Glutamate; L-Citrulline; Hydroxylamine; Gly asp L; Gly glu L; L alanylglycine; Gly pro L; Ala L asp L; Ala Gln; Ala L glu L; Ala His; Ala Leu; Ala L Thr L; Gly asn L; Gly Gln; Gly Met; Met L ala L.

Boundary reactions, cytoplasm, leaves the system: Uracil.

Boundary reactions, extracellular, closed by default: Nitrite.